Glycolysis / Gluconeogenesis in Gardnerella vaginalis
Subsystem of 2702.337 (emmamglass/Gardnerella_Pangenome), a genome-scale metabolic model of Gardnerella vaginalis. It holds 19 reactions and 25 genes.
The model file names no subsystems; reactions are grouped by the subsystem or pathway that their identifiers have in BiGG, VMH, KEGG or MetaCyc, so a group may be only a fragment of its pathway.
Gene identifiers with a prefix, such as mib:UY43_C0001G0586, appear to be sequence matches in KEGG and can belong to other species.

1. 2-Phospho-D-glycerate 2,3-phosphomutase (rxn35234_c), EC 5.4.2.1, 5.4.2.11, 5.4.2.12
   3-Phosphoglycerate <=> 2-Phospho-D-glycerate  (cytosol)
   Genes: mib:UY43_C0001G0586 or gvg:HMPREF0421_20538 or bths:CNY62_11350 or bcho:BcFMB_06125 or lpar:FAM21731_00345

2. 14-3-2-protein (rxn37953_c), EC 4.2.1.11
   2-Phospho-D-glycerate <=> H2O + Phosphoenolpyruvate  (cytosol)
   Genes: gvg:HMPREF0421_20718

3. ATP:pyruvate 2-O-phosphotransferase (rxn35242_c), EC 2.7.1.40
   ADP + Phosphoenolpyruvate + H+ <=> ATP + Pyruvate  (cytosol)
   Genes: gvh:HMPREF9231_0596

4. (S)-Lactate:NAD+ oxidoreductase (rxn34240_c), EC 1.1.1.27
   L-Lactate + NAD <=> NADH + Pyruvate + H+  (cytosol)
   Genes: gva:HMPREF0424_0663 or gvg:HMPREF0421_20527

5. pyruvate dehydrogenase E1 component alpha subunit (rxn31361_c), EC 1.2.4.1, 2.2.1.6, 4.1.1.1
   Pyruvate + TPP + H+ => CO2 + 2-Hydroxyethyl-ThPP  (cytosol)
   Genes: gvh:HMPREF9231_0674

6. 3-PGK (rxn38257_c), EC 2.7.2.3
   ATP + 3-Phosphoglycerate <=> 1,3-Bisphospho-D-glycerate + ADP  (cytosol)
   Genes: dsd:GD606_04755 or gvg:HMPREF0421_20767

7. 3-phosphoglyceraldehyde dehydrogenase (rxn38113_c), EC 1.2.1.12, 1.2.1.59
   NAD + Phosphate + Glyceraldehyde3-phosphate <=> NADH + H+ + 1,3-Bisphospho-D-glycerate  (cytosol)
   Genes: gvg:HMPREF0421_21168

8. Phosphoglucomutase (rxn33867_c), EC 5.4.2.2, 5.4.2.5
   Glucose-1-phosphate <=> D-glucose-6-phosphate  (cytosol)
   Genes: stur:STURON_00823 or gva:HMPREF0424_0298

9. Glucose-6-Phosphate Isomerase (rxn34220_c), EC 5.1.3.15, 5.3.1.9
   D-glucose-6-phosphate <=> beta-D-Glucose 6-phosphate  (cytosol)
   Genes: gvh:HMPREF9231_0314

10. Glucokinase (rxn33404_c), EC 2.7.1.1, 2.7.1.2
   ATP + beta-D-Glucose <=> ADP + H+ + beta-D-Glucose 6-phosphate  (cytosol)
   Genes: gvg:HMPREF0421_20174 or pmo:Pmob_0855 or gvg:HMPREF0421_20897

11. Glucose-6-Phosphate Isomerase (rxn33486_c), EC 5.3.1.9
   beta-D-Glucose 6-phosphate <=> D-fructose-6-phosphate  (cytosol)
   Genes: gvh:HMPREF9231_0314

12. 1,6-Diphosphofructose aldolase (rxn38097_c), EC 4.1.2.13
   1,6-di-O-phosphonato-beta-D-fructofuranose <=> Glycerone-phosphate + Glyceraldehyde3-phosphate  (cytosol)
   Genes: gvg:HMPREF0421_20056

13. Triosephosphate Isomerase (rxn33035_c), EC 5.3.1.1
   Glyceraldehyde3-phosphate <=> Glycerone-phosphate  (cytosol)
   Genes: gvg:HMPREF0421_20768

14. Alpha-D-Glucose-1-Phosphate Phosphohydrolase (rxn15095_c), EC 3.1.3.10
   H2O + Glucose-1-phosphate => Phosphate + ALPHA-D-GLUCOSE  (cytosol)
   Genes: gvh:HMPREF9231_1023

15. ATP:alpha-D-glucose 6-phosphotransferase (rxn38359_c), EC 2.7.1.1, 2.7.1.2
   ATP + ALPHA-D-GLUCOSE <=> 6-O-phosphonato-alpha-D-glucopyranose + ADP + H+  (cytosol)
   Genes: gvg:HMPREF0421_20174 or pmo:Pmob_0855 or gvg:HMPREF0421_20897

16. RXN-6182 (rxn38399_c), EC 5.3.1.9
   6-O-phosphonato-alpha-D-glucopyranose <=> 6-O-phosphonato-beta-D-fructofuranose  (cytosol)
   Genes: gvh:HMPREF9231_0314

17. Polyphosphate:D-glucose 6-phosphotransferase (rxn15314_c), EC 2.7.1.63
   ALPHA-D-GLUCOSE => 6-O-phosphonato-alpha-D-glucopyranose  (cytosol)
   Genes: gvg:HMPREF0421_20797

18. ALCOHOL-DEHYDROG-RXN (rxn38034_c), EC 1.1.1.1, 1.1.1.71
   Ethanol + NAD <=> Acetaldehyde + NADH + H+  (cytosol)
   Genes: gvg:HMPREF0421_20841 or gvh:HMPREF9231_0240

19. Polyphosphate:D-glucose 6-phosphotransferase (rxn06120_c), EC 2.7.1.63
   beta-D-Glucose => beta-D-Glucose 6-phosphate  (cytosol)
   Genes: gvg:HMPREF0421_20797

Genes: mib:UY43_C0001G0586, gvg:HMPREF0421_20538, bths:CNY62_11350, bcho:BcFMB_06125, lpar:FAM21731_00345, dsd:GD606_04755, gvg:HMPREF0421_20767, gva:HMPREF0424_0663, gvg:HMPREF0421_20527, stur:STURON_00823, gva:HMPREF0424_0298, gvg:HMPREF0421_20174, pmo:Pmob_0855, gvg:HMPREF0421_20897, gvg:HMPREF0421_20056, gvh:HMPREF9231_0674, gvh:HMPREF9231_1023, gvg:HMPREF0421_21168, gvh:HMPREF9231_0596, gvg:HMPREF0421_20841, gvh:HMPREF9231_0240, gvg:HMPREF0421_20797, gvg:HMPREF0421_20768, gvg:HMPREF0421_20718, gvh:HMPREF9231_0314